Flavonoid, isoflavonoid, and polyphenol metabolism in Escherichia coli DEC12C
Subsystem of AGORA2 Escherichia coli DEC12C, a genome-scale metabolic model of Escherichia coli DEC12C, version 2.01. It holds 23 reactions and 21 genes.

1. S-Adenosyl-L-methionine:zymosterol C-methyltransferase (AMZMT)
   S-Adenosyl-L-methionine + zymosterol <=> S-Adenosyl-L-homocysteine + Fecosterol + H+  (cytosol)
   Genes: WP_000816232.1 or BC87_RS07935

2. S-Adenosyl-L-methionine: Cycloartenol Methyltransferase (CARTNLMT)
   S-Adenosyl-L-methionine + Cycloartenol <=> 24-Methylenecycloartanol + S-Adenosyl-L-homocysteine + H+  (cytosol)
   Genes: WP_000816232.1 or BC87_RS07935

3. S-Adenosyl-L-methionine:cytochrome-c-L-lysine N6-methyltransferase (CCLYSMT)
   Protein N6,N6-dimethyl-L-lysine + S-Adenosyl-L-methionine <=> Protein N6,N6,N6-trimethyl-L-lysine + S-Adenosyl-L-homocysteine  (cytosol)
   Genes: BC87_RS11100

4. S-Adenosyl-L-methionine:calmodulin-L-lysine N6-methyltransferase (CLYSMT)
   S-Adenosyl-L-methionine + Calmodulin L-lysine <=> S-Adenosyl-L-homocysteine + Calmodulin N6-methyl-L-lysine + H+  (cytosol)
   Genes: BC87_RS11100

5. S-adenosyl-L-methionine:16-methoxy-2,3-dihydro-3-hydroxytabersonine N-methyltransferase (MDHHTMT)
   16-Methoxy-2,3-dihydro-3-hydroxytabersonine + S-Adenosyl-L-methionine <=> S-Adenosyl-L-homocysteine + Deacetoxyvindoline + H+  (cytosol)
   Genes: WP_000805455.1 or BC87_RS22455

6. S-Adenosyl-L-methionine:5,7,4-trihydroxyflavone 4-O-methyltransferase (SMTHFMT)
   S-Adenosyl-L-methionine + Apigenin <=> Acacetin + S-Adenosyl-L-homocysteine + H+  (cytosol)
   Genes: BC87_RS14630 or WP_000098911.1

7. hydroxycinnamoyl-CoA:anthocyanidin 3,5-diglucoside 5-O-glucoside-6-O-hydroxycinnamoyltransferase (HCCOAHCLT)
   Caffeoyl-CoA + Pelargonidin 3,5-di-beta-D-glucoside <=> CoA + H+ + Pelargonidin 3-glucoside 5-caffeoylglucoside  (cytosol)
   Genes: BC87_RS03305

8. hydroxycinnamoyl-CoA:anthocyanidin 3,5-diglucoside 5-O-glucoside-6-O-hydroxycinnamoyltransferase (HCCOAHCMLT)
   Caffeoyl-CoA + Delphinidin 3,5-diglucoside <=> CoA + Delphinidin 3-glucoside 5-caffoyl-glucoside + H+  (cytosol)
   Genes: BC87_RS03305

9. hydroxycinnamoyl-CoA:anthocyanidin 3,5-diglucoside 5-O-glucoside-6-O-hydroxycinnamoyltransferase (HCCOAHCT)
   4-coumaroyl-CoA(4-) + Pelargonidin 3,5-di-beta-D-glucoside <=> Pelargonidin 3-O-beta-D-glucoside 5-O-(6-coumaroyl-beta-D-glucoside) + CoA  (cytosol)
   Genes: BC87_RS03305

10. hydroxycinnamoyl-CoA:anthocyanidin 3,5-diglucoside 5-O-glucoside-6-O-hydroxycinnamoyltransferase (HCLCOAHCT)
   4-coumaroyl-CoA(4-) + Delphinidin 3,5-diglucoside <=> Delphinidin 3-O-beta-D-glucoside 5-O-(6-coumaroyl-beta-D-glucoside) + CoA  (cytosol)
   Genes: BC87_RS03305

11. hydroxycinnamoyl-CoA:anthocyanidin 3,5-diglucoside 5-O-glucoside-6-O-hydroxycinnamoyltransferase (HCMLCOAHCLT)
   Caffeoyl-CoA + Cyanin <=> Cyanidin 3-glucoside 5-caffeoylglucoside + CoA + H+  (cytosol)
   Genes: BC87_RS03305

12. hydroxycinnamoyl-CoA:anthocyanidin 3,5-diglucoside 5-O-glucoside-6-O-hydroxycinnamoyltransferase (HCMLCOAHCT)
   4-coumaroyl-CoA(4-) + Cyanin <=> Cyanidin 3-O-beta-D-glucoside 5-O-(6-coumaroyl-beta-D-glucoside) + CoA  (cytosol)
   Genes: BC87_RS03305

13. Kievitone-hydrate hydro-lyase (KVTNHHL)
   Kievitone hydrate <=> H2O + Kievitone  (cytosol)
   Genes: BC87_RS16540

14. 4-Methylumbelliferyl-acetate acylhydrolase (MBFRLAAH)
   4-Methylumbelliferyl acetate + H2O <=> Acetate + H+ + Hymecromone  (cytosol)
   Genes: BC87_RS20710 or WP_000801832.1

15. Malonyl-CoA:anthranilate N-malonyltransferase (MCOAMT)
   anthranilate + Malonyl-CoA <=> CoA + N-Malonylanthranilate  (cytosol)
   Genes: BC87_RS22315 or WP_001186650.1

16. (R)-mandelate:NAD+ 2-oxidoreductase (MNDLTOR)
   NAD+ + (R)-Mandelate <=> Benzoylformate + H+ + NADH  (cytosol)
   Genes: WP_001289165.1 or WP_000799956.1 or BC87_RS04880

17. quercetin:oxygen 2,3-oxidoreductase (decyclizing) (QRCTNOR)
   O2 + Quercetin <=> 2-Protocatechoylphloroglucinolcarboxylate + carbon monoxide  (cytosol)
   Genes: WP_000639811.1

18. (R)-(+)-Citronellal:NAD+ Oxidoreductase (RCTRNLOR)
   H2O + NAD+ + (R)-(+)-Citronellal <=> Citronellate + 2 H+ + NADH  (cytosol)
   Genes: WP_001289165.1 or BC87_RS04880 or WP_000799956.1

19. (S)-(-)-Citronellal:NAD+ Oxidoreductase (SCTRNLOR)
   H2O + NAD+ + (S)-3,7-Dimethyloct-6-enal <=> Citronellate + 2 H+ + NADH  (cytosol)
   Genes: BC87_RS04880 or WP_000799956.1 or WP_001289165.1

20. thiomorpholine-3-carboxylate:NADP+ 5,6-oxidoreductase (TMCOR)
   NADP+ + Thiomorpholine 3-carboxylate <=> 3,4-Dehydrothiomorpholine-3-carboxylate + H+ + NADPH  (cytosol)
   Genes: BC87_RS18250 or WP_001028095.1

21. thiomorpholine-3-carboxylate:NAD+ 5,6-oxidoreductase (TMRPNCOR)
   NAD+ + Thiomorpholine 3-carboxylate <=> 3,4-Dehydrothiomorpholine-3-carboxylate + H+ + NADH  (cytosol)
   Genes: WP_001028095.1 or BC87_RS18250

22. violaxanthin-neoxanthin isomerase (epoxide-opening) (VXNTHNNI)
   Violaxanthin <=> Neoxanthin  (cytosol)
   Genes: BC87_RS19300 or BC87_RS00065

23. violaxanthin-neoxanthin isomerase (epoxide-opening) (VXTHNNXI)
   9-cis-Neoxanthin <=> 9-cis-Violaxanthin  (cytosol)
   Genes: BC87_RS00065 or BC87_RS19300

Genes: WP_000816232.1, BC87_RS07935, BC87_RS11100, BC87_RS03305, BC87_RS16540, BC87_RS20710, WP_000801832.1, BC87_RS22315, WP_001186650.1, WP_000805455.1, BC87_RS22455, WP_001289165.1, WP_000799956.1, BC87_RS04880, WP_000639811.1, BC87_RS14630, WP_000098911.1, BC87_RS18250, WP_001028095.1, BC87_RS19300, BC87_RS00065